adenosine ribonucleotides de novo biosynthesis in an organism or community that the file does not name
Subsystem of output_orthofinder_from_CFT073 (PaulineGHG/aucomana), a genome-scale metabolic model of an organism or community that the file does not name. It holds 3 reactions and 3 genes.

reaction | equation | compartment | EC | gene rule | PMID
ADENYL-KIN-RXN: Adenylate kinase | ATP + AMP <=> 2 ADP | cytosol | - | LF82_0040 | -
ADENYLOSUCCINATE-SYNTHASE-RXN: Adenylosuccinate synthetase | GTP + L-aspartate + IMP => 2 H+ + adenylo-succinate + phosphate + GDP | cytosol | - | LF82_1773 | -
AMPSYN-RXN: Adenylosuccinate lyase | adenylo-succinate <=> AMP + fumarate | cytosol | - | LF82_1774 | -

Genes: LF82_0040, LF82_1773, LF82_1774